One subsystem of Core_model_1_0_0_alpha (Subasree514/Flux_Simulations), a genome-scale metabolic model of an organism or community that the file does not name: 6 reactions.

reaction | equation | compartment | EC | gene rule | PMID
RIBULP3EPIM-RXN:ribulose phosphate 3-epimerase | RIBULOSE-5P ⇌ XYLULOSE-5-PHOSPHATE | cytoplasm | 5.1.3.1 | - | -
1TRANSKETO-RXN:Transketolase | Glyceraldehyde3-phosphate + D-SEDOHEPTULOSE-7-P ⇌ XYLULOSE-5-PHOSPHATE + RIBOSE_5P | plastid | 2.2.1.1 | - | -
RIB5PISOM-RXN:Ribose 5-phosphate epimerase | RIBOSE_5P ⇌ RIBULOSE-5P | plastid | 5.3.1.6 | - | -
RIBULP3EPIM-RXN:ribulose phosphate 3-epimerase | RIBULOSE-5P ⇌ XYLULOSE-5-PHOSPHATE | plastid | 5.1.3.1 | - | -
2TRANSKETO-RXN:Transketolase | XYLULOSE-5-PHOSPHATE + ERYTHROSE-4P ⇌ FRUCTOSE-6P + Glyceraldehyde3-phosphate | plastid | 2.2.1.1 | - | -
TRANSALDOL-RXN:Transaldolase | Glyceraldehyde3-phosphate + D-SEDOHEPTULOSE-7-P ⇌ ERYTHROSE-4P + FRUCTOSE-6P | plastid | 2.2.1.2 | - | -

Subsystem: pentose phosphate pathway (non-oxidative branch) I